oleate beta-oxidation in an organism or community that the file does not name
Subsystem of filtered-Reactions.tbl (DriesClose/Validation-PaRMMoSaHN), a genome-scale metabolic model of an organism or community that the file does not name. It holds 20 reactions and 1 gene.

reaction | equation | compartment | EC | gene rule | PMID
rxn00598_c0: Succinyl-CoA:acetyl-CoA C-acyltransferase | CoA + 3-Oxoadipyl-CoA → Acetyl-CoA + Succinyl-CoA | cytosol | 2.3.1.9, 2.3.1.16 | KDHFCO_04870 | -
rxn00178_c0: Acetyl-CoA:acetyl-CoA C-acetyltransferase | 2 Acetyl-CoA ⇌ CoA + Acetoacetyl-CoA | cytosol | 2.3.1.16, 2.3.1.9 | KDHFCO_04870 | -
rxn00676_c0: acetyl-CoA:propanoyl-CoA 2-C-acetyltransferase | Acetyl-CoA + Propionyl-CoA ⇌ CoA + 2-Methylacetoacetyl-CoA | cytosol | 2.3.1.9, 2.3.1.16 | KDHFCO_04870 | -
rxn00874_c0: butanoyl-CoA:acetyl-CoA C-butanoyltransferase | Acetyl-CoA + Butyryl-CoA ⇌ CoA + 3-Oxohexanoyl-CoA | cytosol | 2.3.1.9, 2.3.1.16 | KDHFCO_04870 | -
rxn02680_c0: Octanoyl-CoA:acetyl-CoA C-acyltransferase | Acetyl-CoA + Octanoyl-CoA ⇌ CoA + 3-Oxodecanoyl-CoA | cytosol | 2.3.1.9, 2.3.1.16 | KDHFCO_04870 | -
rxn02804_c0: myristoyl-CoA:acetylCoA C-myristoyltransferase | Acetyl-CoA + Myristoyl-CoA ⇌ CoA + 3-Oxopalmitoyl-CoA | cytosol | 2.3.1.9, 2.3.1.16 | KDHFCO_04870 | -
rxn03243_c0: Decanoyl-CoA:acetyl-CoA C-acyltransferase | Acetyl-CoA + Decanoyl-CoA ⇌ CoA + 3-Oxododecanoyl-CoA | cytosol | 2.3.1.9, 2.3.1.16 | KDHFCO_04870 | -
rxn03248_c0: Hexanoyl-CoA:acetyl-CoA C-acyltransferase | Acetyl-CoA + Hexanoyl-CoA ⇌ CoA + 3-Oxooctanoyl-CoA | cytosol | 2.3.1.9, 2.3.1.16 | KDHFCO_04870 | -
rxn03796_c0: rxn03796 | CoA + Benzoyl acetyl-CoA ⇌ H+ + Acetyl-CoA + Benzoyl-CoA | cytosol | 2.3.1.9, 2.3.1.16 | KDHFCO_04870 | -
rxn05831_c0: Acyl-CoA:acetyl-CoA C-acyltransferase | Acetyl-CoA + Acyl-CoA ⇌ CoA + 3-Oxoacyl-CoA | cytosol | 2.3.1.9, 2.3.1.16 | KDHFCO_04870 | -
rxn06510_c0: Lauroyl-CoA:acetyl-CoA C-acyltransferase | Acetyl-CoA + Lauroyl-CoA ⇌ CoA + 3-Oxotetradecanoyl-CoA | cytosol | 2.3.1.9, 2.3.1.16 | KDHFCO_04870 | -
rxn07681_c0: rxn07681 | Acetyl-CoA + OPC6-CoA ⇌ CoA + 3-Oxo-OPC8-CoA | cytosol | 2.3.1.9, 2.3.1.16 | KDHFCO_04870 | -
rxn07685_c0: rxn07685 | Acetyl-CoA + OPC4-CoA ⇌ CoA + 3-Oxo-OPC6-CoA | cytosol | 2.3.1.9, 2.3.1.16 | KDHFCO_04870 | -
rxn07689_c0: rxn07689 | Acetyl-CoA + (+)-7-Isojasmonic acid CoA ⇌ CoA + 3-Oxo-OPC4-CoA | cytosol | 2.3.1.9, 2.3.1.16 | KDHFCO_04870 | -
rxn07727_c0: rxn07727 | Acetyl-CoA + (4Z,7Z,10Z,13Z,16Z,19Z)-Docosahexaenoyl-CoA ⇌ CoA + (6Z,9Z,12Z,15Z,18Z,21Z)-3-Oxotetracosahexa-6,9,12,15,18,21-enoyl-CoA | cytosol | 2.3.1.9, 2.3.1.16 | KDHFCO_04870 | -
rxn07743_c0: rxn07743 | Acetyl-CoA + (4Z,7Z,10Z,13Z,16Z)-Docosapentaenoyl-CoA ⇌ CoA + (6Z,9Z,12Z,15Z,18Z)-3-Oxotetracosapenta-6,9,12,15,18-enoyl-CoA | cytosol | 2.3.1.9, 2.3.1.16 | KDHFCO_04870 | -
rxn07880_c0: 7-methyl-3-oxo-6-octenoyl-CoA:acetyl-CoA C-acyltransferase | CoA + 7-Methyl-3-oxo-6-octenoyl-CoA ⇌ Acetyl-CoA + 5-Methylhex-4-enoyl-CoA | cytosol | 2.3.1.9, 2.3.1.16 | KDHFCO_04870 | -
rxn07884_c0: 3-methylcrotonyl-CoA:acetyl-CoA C-acyltransferase | CoA + 5-Methyl-3-oxo-4-hexenoyl-CoA ⇌ H+ + Acetyl-CoA + Dimethylacryloyl-CoA | cytosol | 2.3.1.9, 2.3.1.16 | KDHFCO_04870 | -
rxn03288_c0: acetyl-CoA C-acyltransferase, putative / 3-ketoacyl-CoA thiolase, putative | CoA + 3alpha,7alpha-Dihydroxy-5beta-24-oxocholestanoyl-CoA → Propionyl-CoA + Chenodeoxyglycocholoyl-CoA | cytosol | 2.3.1.9, 2.3.1.16 | KDHFCO_04870 | -
rxn08767_c0: 3-ketoacyl-CoA thiolase | CoA + 3-Oxostearoyl-CoA → H+ + Acetyl-CoA + Palmitoyl-CoA | cytosol | 2.3.1.9, 2.3.1.16 | KDHFCO_04870 | -